Metabolic pathways - Pectobacterium brasiliense (part 1 of 9)
KEGG pathway pbra01100
Organism: Pectobacterium brasiliense (Prokaryotes > Bacteria > Enterobacteria > Pectobacterium)
The steps and any description are KEGG's general ones. This genome's genes are matched to them by orthology.
Class: Pathway map

[Fatty acid biosynthesis, elongation (module M00083, complete in this genome)]
1. Acetyl-[acyl-carrier protein] + Malonyl-[acyl-carrier protein] <=> Acetoacetyl-[acp]. Acetyl-[acyl-carrier protein] + Malonyl-[acyl-carrier protein] <=> Acetoacetyl-[acp] + CO2 + Acyl-carrier protein (R04355, EC 2.3.1.179, 2.3.1.41). Catalysed by 3-oxoacyl-[acyl-carrier-protein] synthase I: B5S52_07455; 3-oxoacyl-[acyl-carrier-protein] synthase II: B5S52_08855.
2. Acetoacetyl-[acp] <=> (3R)-3-Hydroxybutanoyl-[acyl-carrier protein]. (3R)-3-Hydroxybutanoyl-[acyl-carrier protein] + NADP+ <=> Acetoacetyl-[acp] + NADPH + H+ (R04533, EC 1.1.1.100). Catalysed by 3-oxoacyl-[acyl-carrier protein] reductase: fabG (B5S52_08845).
3. (3R)-3-Hydroxybutanoyl-[acyl-carrier protein] <=> But-2-enoyl-[acyl-carrier protein]. (3R)-3-Hydroxybutanoyl-[acyl-carrier protein] <=> But-2-enoyl-[acyl-carrier protein] + H2O (R04428, EC 4.2.1.59). Catalysed by 3-hydroxyacyl-[acyl-carrier protein] dehydratase / trans-2-decenoyl-[acyl-carrier protein] isomerase: B5S52_08600; 3-hydroxyacyl-[acyl-carrier-protein] dehydratase: B5S52_16760.
4. But-2-enoyl-[acyl-carrier protein] <=> Butyryl-[acp]. Butyryl-[acp] + NAD+ <=> But-2-enoyl-[acyl-carrier protein] + NADH + H+ (R04429, EC 1.3.1.9). Catalysed by enoyl-[acyl-carrier protein] reductase I: B5S52_10070. Alternatively: Butyryl-[acp] + NADP+ <=> But-2-enoyl-[acyl-carrier protein] + NADPH + H+ (R04430, EC 1.3.1.10). Catalysed by enoyl-[acyl-carrier protein] reductase I: B5S52_10070.
5. Butyryl-[acp] + Malonyl-[acyl-carrier protein] <=> 3-Oxohexanoyl-[acp]. Butyryl-[acp] + Malonyl-[acyl-carrier protein] <=> 3-Oxohexanoyl-[acp] + CO2 + Acyl-carrier protein (R04952, EC 2.3.1.179, 2.3.1.41). Catalysed by 3-oxoacyl-[acyl-carrier-protein] synthase I: B5S52_07455; 3-oxoacyl-[acyl-carrier-protein] synthase II: B5S52_08855.
6. 3-Oxohexanoyl-[acp] <=> (3R)-3-Hydroxyhexanoyl-[acyl-carrier protein]. (3R)-3-Hydroxyhexanoyl-[acyl-carrier protein] + NADP+ <=> 3-Oxohexanoyl-[acp] + NADPH + H+ (R04953, EC 1.1.1.100). Catalysed by 3-oxoacyl-[acyl-carrier protein] reductase: fabG.
7. (3R)-3-Hydroxyhexanoyl-[acyl-carrier protein] <=> trans-Hex-2-enoyl-[acp]. (3R)-3-Hydroxyhexanoyl-[acyl-carrier protein] <=> trans-Hex-2-enoyl-[acp] + H2O (R04954, EC 4.2.1.59). Catalysed by 3-hydroxyacyl-[acyl-carrier protein] dehydratase / trans-2-decenoyl-[acyl-carrier protein] isomerase: B5S52_08600; 3-hydroxyacyl-[acyl-carrier-protein] dehydratase: B5S52_16760.
8. trans-Hex-2-enoyl-[acp] <=> Hexanoyl-[acp]. Hexanoyl-[acp] + NAD+ <=> trans-Hex-2-enoyl-[acp] + NADH + H+ (R04955, EC 1.3.1.9). Catalysed by enoyl-[acyl-carrier protein] reductase I: B5S52_10070. Alternatively: Hexanoyl-[acp] + NADP+ <=> trans-Hex-2-enoyl-[acp] + NADPH + H+ (R04956, EC 1.3.1.10). Catalysed by enoyl-[acyl-carrier protein] reductase I: B5S52_10070.
9. Hexanoyl-[acp] + Malonyl-[acyl-carrier protein] <=> 3-Oxooctanoyl-[acp]. Hexanoyl-[acp] + Malonyl-[acyl-carrier protein] <=> 3-Oxooctanoyl-[acp] + CO2 + Acyl-carrier protein (R04957, EC 2.3.1.179, 2.3.1.41). Catalysed by 3-oxoacyl-[acyl-carrier-protein] synthase I: B5S52_07455; 3-oxoacyl-[acyl-carrier-protein] synthase II: B5S52_08855.
10. 3-Oxooctanoyl-[acp] <=> (3R)-3-Hydroxyoctanoyl-[acyl-carrier protein]. (3R)-3-Hydroxyoctanoyl-[acyl-carrier protein] + NADP+ <=> 3-Oxooctanoyl-[acp] + NADPH + H+ (R04536, EC 1.1.1.100). Catalysed by 3-oxoacyl-[acyl-carrier protein] reductase: fabG.
11. (3R)-3-Hydroxyoctanoyl-[acyl-carrier protein] <=> trans-Oct-2-enoyl-[acp]. (3R)-3-Hydroxyoctanoyl-[acyl-carrier protein] <=> trans-Oct-2-enoyl-[acp] + H2O (R04537, EC 4.2.1.59). Catalysed by 3-hydroxyacyl-[acyl-carrier protein] dehydratase / trans-2-decenoyl-[acyl-carrier protein] isomerase: B5S52_08600; 3-hydroxyacyl-[acyl-carrier-protein] dehydratase: B5S52_16760.
12. trans-Oct-2-enoyl-[acp] <=> Octanoyl-[acp]. Octanoyl-[acp] + NAD+ <=> trans-Oct-2-enoyl-[acp] + NADH + H+ (R04958, EC 1.3.1.9). Catalysed by enoyl-[acyl-carrier protein] reductase I: B5S52_10070. Alternatively: Octanoyl-[acp] + NADP+ <=> trans-Oct-2-enoyl-[acp] + NADPH + H+ (R04959, EC 1.3.1.10). Catalysed by enoyl-[acyl-carrier protein] reductase I: B5S52_10070.
13. Octanoyl-[acp] + Malonyl-[acyl-carrier protein] <=> 3-Oxodecanoyl-[acp]. Octanoyl-[acp] + Malonyl-[acyl-carrier protein] <=> 3-Oxodecanoyl-[acp] + CO2 + Acyl-carrier protein (R04960, EC 2.3.1.179, 2.3.1.41). Catalysed by 3-oxoacyl-[acyl-carrier-protein] synthase I: B5S52_07455; 3-oxoacyl-[acyl-carrier-protein] synthase II: B5S52_08855.
14. 3-Oxodecanoyl-[acp] <=> (3R)-3-Hydroxydecanoyl-[acyl-carrier protein]. (3R)-3-Hydroxydecanoyl-[acyl-carrier protein] + NADP+ <=> 3-Oxodecanoyl-[acp] + NADPH (R04534, EC 1.1.1.100). Catalysed by 3-oxoacyl-[acyl-carrier protein] reductase: fabG.
15. (3R)-3-Hydroxydecanoyl-[acyl-carrier protein] <=> trans-Dec-2-enoyl-[acp]. (3R)-3-Hydroxydecanoyl-[acyl-carrier protein] <=> trans-Dec-2-enoyl-[acp] + H2O (R04535, EC 4.2.1.59). Catalysed by 3-hydroxyacyl-[acyl-carrier protein] dehydratase / trans-2-decenoyl-[acyl-carrier protein] isomerase: B5S52_08600; 3-hydroxyacyl-[acyl-carrier-protein] dehydratase: B5S52_16760.
16. trans-Dec-2-enoyl-[acp] <=> Decanoyl-[acp]. Decanoyl-[acp] + NAD+ <=> trans-Dec-2-enoyl-[acp] + NADH + H+ (R04961, EC 1.3.1.9). Catalysed by enoyl-[acyl-carrier protein] reductase I: B5S52_10070. Alternatively: Decanoyl-[acp] + NADP+ <=> trans-Dec-2-enoyl-[acp] + NADPH + H+ (R04962, EC 1.3.1.10). Catalysed by enoyl-[acyl-carrier protein] reductase I: B5S52_10070.
17. Decanoyl-[acp] + Malonyl-[acyl-carrier protein] <=> 3-Oxododecanoyl-[acp]. Decanoyl-[acp] + Malonyl-[acyl-carrier protein] <=> 3-Oxododecanoyl-[acp] + CO2 + Acyl-carrier protein (R04963, EC 2.3.1.179, 2.3.1.41). Catalysed by 3-oxoacyl-[acyl-carrier-protein] synthase I: B5S52_07455; 3-oxoacyl-[acyl-carrier-protein] synthase II: B5S52_08855.
18. 3-Oxododecanoyl-[acp] <=> (3R)-3-Hydroxydodecanoyl-[acyl-carrier protein]. (3R)-3-Hydroxydodecanoyl-[acyl-carrier protein] + NADP+ <=> 3-Oxododecanoyl-[acp] + NADPH + H+ (R04964, EC 1.1.1.100). Catalysed by 3-oxoacyl-[acyl-carrier protein] reductase: fabG.
19. (3R)-3-Hydroxydodecanoyl-[acyl-carrier protein] <=> trans-Dodec-2-enoyl-[acp]. (3R)-3-Hydroxydodecanoyl-[acyl-carrier protein] <=> trans-Dodec-2-enoyl-[acp] + H2O (R04965, EC 4.2.1.59). Catalysed by 3-hydroxyacyl-[acyl-carrier protein] dehydratase / trans-2-decenoyl-[acyl-carrier protein] isomerase: B5S52_08600; 3-hydroxyacyl-[acyl-carrier-protein] dehydratase: B5S52_16760.
20. trans-Dodec-2-enoyl-[acp] <=> Dodecanoyl-[acyl-carrier protein]. Dodecanoyl-[acyl-carrier protein] + NAD+ <=> trans-Dodec-2-enoyl-[acp] + NADH + H+ (R04724, EC 1.3.1.9). Catalysed by enoyl-[acyl-carrier protein] reductase I: B5S52_10070. Alternatively: Dodecanoyl-[acyl-carrier protein] + NADP+ <=> trans-Dodec-2-enoyl-[acp] + NADPH + H+ (R04725, EC 1.3.1.10). Catalysed by enoyl-[acyl-carrier protein] reductase I: B5S52_10070.
21. Dodecanoyl-[acyl-carrier protein] + Malonyl-[acyl-carrier protein] <=> 3-Oxotetradecanoyl-[acp]. Dodecanoyl-[acyl-carrier protein] + Malonyl-[acyl-carrier protein] <=> 3-Oxotetradecanoyl-[acp] + CO2 + Acyl-carrier protein (R04726, EC 2.3.1.179, 2.3.1.41). Catalysed by 3-oxoacyl-[acyl-carrier-protein] synthase I: B5S52_07455; 3-oxoacyl-[acyl-carrier-protein] synthase II: B5S52_08855.
22. 3-Oxotetradecanoyl-[acp] <=> (3R)-3-Hydroxytetradecanoyl-[acyl-carrier protein]. (3R)-3-Hydroxytetradecanoyl-[acyl-carrier protein] + NADP+ <=> 3-Oxotetradecanoyl-[acp] + NADPH + H+ (R04566, EC 1.1.1.100). Catalysed by 3-oxoacyl-[acyl-carrier protein] reductase: fabG.
23. (3R)-3-Hydroxytetradecanoyl-[acyl-carrier protein] <=> trans-Tetradec-2-enoyl-[acp]. (3R)-3-Hydroxytetradecanoyl-[acyl-carrier protein] <=> trans-Tetradec-2-enoyl-[acp] + H2O (R04568, EC 4.2.1.59). Catalysed by 3-hydroxyacyl-[acyl-carrier protein] dehydratase / trans-2-decenoyl-[acyl-carrier protein] isomerase: B5S52_08600; 3-hydroxyacyl-[acyl-carrier-protein] dehydratase: B5S52_16760.
24. trans-Tetradec-2-enoyl-[acp] <=> Tetradecanoyl-[acp]. Tetradecanoyl-[acp] + NAD+ <=> trans-Tetradec-2-enoyl-[acp] + NADH + H+ (R04966, EC 1.3.1.9). Catalysed by enoyl-[acyl-carrier protein] reductase I: B5S52_10070. Alternatively: Tetradecanoyl-[acp] + NADP+ <=> trans-Tetradec-2-enoyl-[acp] + NADPH + H+ (R04967, EC 1.3.1.10). Catalysed by enoyl-[acyl-carrier protein] reductase I: B5S52_10070.
25. Tetradecanoyl-[acp] + Malonyl-[acyl-carrier protein] <=> 3-Oxohexadecanoyl-[acp]. Tetradecanoyl-[acp] + Malonyl-[acyl-carrier protein] <=> 3-Oxohexadecanoyl-[acp] + CO2 + Acyl-carrier protein (R04968, EC 2.3.1.179, 2.3.1.41). Catalysed by 3-oxoacyl-[acyl-carrier-protein] synthase I: B5S52_07455; 3-oxoacyl-[acyl-carrier-protein] synthase II: B5S52_08855.
26. 3-Oxohexadecanoyl-[acp] <=> (3R)-3-Hydroxypalmitoyl-[acyl-carrier protein]. (3R)-3-Hydroxypalmitoyl-[acyl-carrier protein] + NADP+ <=> 3-Oxohexadecanoyl-[acp] + NADPH + H+ (R04543, EC 1.1.1.100). Catalysed by 3-oxoacyl-[acyl-carrier protein] reductase: fabG.
27. (3R)-3-Hydroxypalmitoyl-[acyl-carrier protein] <=> trans-Hexadec-2-enoyl-[acp]. (3R)-3-Hydroxypalmitoyl-[acyl-carrier protein] <=> trans-Hexadec-2-enoyl-[acp] + H2O (R04544, EC 4.2.1.59). Catalysed by 3-hydroxyacyl-[acyl-carrier protein] dehydratase / trans-2-decenoyl-[acyl-carrier protein] isomerase: B5S52_08600; 3-hydroxyacyl-[acyl-carrier-protein] dehydratase: B5S52_16760.
28. trans-Hexadec-2-enoyl-[acp] <=> Hexadecanoyl-[acp]. Hexadecanoyl-[acp] + NAD+ <=> trans-Hexadec-2-enoyl-[acp] + NADH + H+ (R04969, EC 1.3.1.9). Catalysed by enoyl-[acyl-carrier protein] reductase I: B5S52_10070. Alternatively: Hexadecanoyl-[acp] + NADP+ <=> trans-Hexadec-2-enoyl-[acp] + NADPH + H+ (R04970, EC 1.3.1.10). Catalysed by enoyl-[acyl-carrier protein] reductase I: B5S52_10070.

[beta-Oxidation (module M00087, complete in this genome)]
1. Palmitoyl-CoA <=> trans-Hexadec-2-enoyl-CoA. Palmitoyl-CoA + FAD <=> trans-Hexadec-2-enoyl-CoA + FADH2 (R01279, EC 1.3.3.6, 1.3.99.-). Catalysed by acyl-CoA oxidase: B5S52_03765; acyl-CoA dehydrogenase: fadE (B5S52_05255).
2. trans-Hexadec-2-enoyl-CoA <=> (S)-3-Hydroxyhexadecanoyl-CoA. (S)-3-Hydroxyhexadecanoyl-CoA <=> trans-Hexadec-2-enoyl-CoA + H2O (R04738, EC 4.2.1.17). Catalysed by 3-hydroxyacyl-CoA dehydrogenase / enoyl-CoA hydratase / 3-hydroxybutyryl-CoA epimerase: B5S52_07380; 3-hydroxyacyl-CoA dehydrogenase / enoyl-CoA hydratase / 3-hydroxybutyryl-CoA epimerase / enoyl-CoA isomerase: B5S52_20875.
3. (S)-3-Hydroxyhexadecanoyl-CoA <=> 3-Oxopalmitoyl-CoA. (S)-3-Hydroxyhexadecanoyl-CoA + NAD+ <=> 3-Oxopalmitoyl-CoA + NADH + H+ (R04737, EC 1.1.1.35). Catalysed by 3-hydroxyacyl-CoA dehydrogenase / enoyl-CoA hydratase / 3-hydroxybutyryl-CoA epimerase: B5S52_07380; 3-hydroxyacyl-CoA dehydrogenase / enoyl-CoA hydratase / 3-hydroxybutyryl-CoA epimerase / enoyl-CoA isomerase: B5S52_20875.
4. 3-Oxopalmitoyl-CoA <=> Tetradecanoyl-CoA + Acetyl-CoA. Tetradecanoyl-CoA + Acetyl-CoA <=> CoA + 3-Oxopalmitoyl-CoA (R03991, EC 2.3.1.16). Catalysed by acetyl-CoA acyltransferase: B5S52_07375, B5S52_20880.
5. Tetradecanoyl-CoA <=> trans-Tetradec-2-enoyl-CoA. Tetradecanoyl-CoA + FAD <=> trans-Tetradec-2-enoyl-CoA + FADH2 (R03990, EC 1.3.3.6, 1.3.99.-). Catalysed by acyl-CoA oxidase: B5S52_03765; acyl-CoA dehydrogenase: fadE.
6. trans-Tetradec-2-enoyl-CoA <=> (S)-3-Hydroxytetradecanoyl-CoA. (S)-3-Hydroxytetradecanoyl-CoA <=> trans-Tetradec-2-enoyl-CoA + H2O (R04740, EC 4.2.1.17). Catalysed by 3-hydroxyacyl-CoA dehydrogenase / enoyl-CoA hydratase / 3-hydroxybutyryl-CoA epimerase: B5S52_07380; 3-hydroxyacyl-CoA dehydrogenase / enoyl-CoA hydratase / 3-hydroxybutyryl-CoA epimerase / enoyl-CoA isomerase: B5S52_20875.
7. (S)-3-Hydroxytetradecanoyl-CoA <=> 3-Oxotetradecanoyl-CoA. (S)-3-Hydroxytetradecanoyl-CoA + NAD+ <=> 3-Oxotetradecanoyl-CoA + NADH (R04739, EC 1.1.1.35). Catalysed by 3-hydroxyacyl-CoA dehydrogenase / enoyl-CoA hydratase / 3-hydroxybutyryl-CoA epimerase: B5S52_07380; 3-hydroxyacyl-CoA dehydrogenase / enoyl-CoA hydratase / 3-hydroxybutyryl-CoA epimerase / enoyl-CoA isomerase: B5S52_20875.
8. 3-Oxotetradecanoyl-CoA <=> Lauroyl-CoA + Acetyl-CoA. Lauroyl-CoA + Acetyl-CoA <=> CoA + 3-Oxotetradecanoyl-CoA (R03858, EC 2.3.1.16). Catalysed by acetyl-CoA acyltransferase: B5S52_07375, B5S52_20880.
9. Lauroyl-CoA <=> 2-trans-Dodecenoyl-CoA. Lauroyl-CoA + FAD <=> 2-trans-Dodecenoyl-CoA + FADH2 (R03857, EC 1.3.3.6, 1.3.99.-). Catalysed by acyl-CoA oxidase: B5S52_03765; acyl-CoA dehydrogenase: fadE.
10. 2-trans-Dodecenoyl-CoA <=> (S)-3-Hydroxydodecanoyl-CoA. (S)-3-Hydroxydodecanoyl-CoA <=> 2-trans-Dodecenoyl-CoA + H2O (R04170, EC 4.2.1.17). Catalysed by 3-hydroxyacyl-CoA dehydrogenase / enoyl-CoA hydratase / 3-hydroxybutyryl-CoA epimerase: B5S52_07380; 3-hydroxyacyl-CoA dehydrogenase / enoyl-CoA hydratase / 3-hydroxybutyryl-CoA epimerase / enoyl-CoA isomerase: B5S52_20875.
11. (S)-3-Hydroxydodecanoyl-CoA <=> 3-Oxododecanoyl-CoA. (S)-3-Hydroxydodecanoyl-CoA + NAD+ <=> 3-Oxododecanoyl-CoA + NADH + H+ (R04741, EC 1.1.1.35). Catalysed by 3-hydroxyacyl-CoA dehydrogenase / enoyl-CoA hydratase / 3-hydroxybutyryl-CoA epimerase: B5S52_07380; 3-hydroxyacyl-CoA dehydrogenase / enoyl-CoA hydratase / 3-hydroxybutyryl-CoA epimerase / enoyl-CoA isomerase: B5S52_20875.
12. 3-Oxododecanoyl-CoA <=> Decanoyl-CoA + Acetyl-CoA. Decanoyl-CoA + Acetyl-CoA <=> CoA + 3-Oxododecanoyl-CoA (R04742, EC 2.3.1.16). Catalysed by acetyl-CoA acyltransferase: B5S52_07375, B5S52_20880.
13. Decanoyl-CoA <=> trans-Dec-2-enoyl-CoA. Decanoyl-CoA + FAD <=> trans-Dec-2-enoyl-CoA + FADH2 (R04754, EC 1.3.3.6, 1.3.99.-). Catalysed by acyl-CoA oxidase: B5S52_03765; acyl-CoA dehydrogenase: fadE.
14. trans-Dec-2-enoyl-CoA <=> (S)-Hydroxydecanoyl-CoA. (S)-Hydroxydecanoyl-CoA <=> trans-Dec-2-enoyl-CoA + H2O (R04744, EC 4.2.1.17). Catalysed by 3-hydroxyacyl-CoA dehydrogenase / enoyl-CoA hydratase / 3-hydroxybutyryl-CoA epimerase: B5S52_07380; 3-hydroxyacyl-CoA dehydrogenase / enoyl-CoA hydratase / 3-hydroxybutyryl-CoA epimerase / enoyl-CoA isomerase: B5S52_20875.
15. (S)-Hydroxydecanoyl-CoA <=> 3-Oxodecanoyl-CoA. Reaction R04743. No gene is listed for this step.
16. 3-Oxodecanoyl-CoA <=> Octanoyl-CoA + Acetyl-CoA. Octanoyl-CoA + Acetyl-CoA <=> CoA + 3-Oxodecanoyl-CoA (R03778, EC 2.3.1.16). Catalysed by acetyl-CoA acyltransferase: B5S52_07375, B5S52_20880.
17. Octanoyl-CoA <=> trans-Oct-2-enoyl-CoA. Octanoyl-CoA + FAD <=> trans-Oct-2-enoyl-CoA + FADH2 (R03777, EC 1.3.3.6, 1.3.99.-). Catalysed by acyl-CoA oxidase: B5S52_03765; acyl-CoA dehydrogenase: fadE.
18. trans-Oct-2-enoyl-CoA <=> (S)-3-Hydroxyoctanoyl-CoA. (S)-3-Hydroxyoctanoyl-CoA <=> trans-Oct-2-enoyl-CoA + H2O (R04746, EC 4.2.1.17). Catalysed by 3-hydroxyacyl-CoA dehydrogenase / enoyl-CoA hydratase / 3-hydroxybutyryl-CoA epimerase: B5S52_07380; 3-hydroxyacyl-CoA dehydrogenase / enoyl-CoA hydratase / 3-hydroxybutyryl-CoA epimerase / enoyl-CoA isomerase: B5S52_20875.
19. (S)-3-Hydroxyoctanoyl-CoA <=> 3-Oxooctanoyl-CoA. (S)-3-Hydroxyoctanoyl-CoA + NAD+ <=> 3-Oxooctanoyl-CoA + NADH + H+ (R04745, EC 1.1.1.35). Catalysed by 3-hydroxyacyl-CoA dehydrogenase / enoyl-CoA hydratase / 3-hydroxybutyryl-CoA epimerase: B5S52_07380; 3-hydroxyacyl-CoA dehydrogenase / enoyl-CoA hydratase / 3-hydroxybutyryl-CoA epimerase / enoyl-CoA isomerase: B5S52_20875.
20. 3-Oxooctanoyl-CoA <=> Hexanoyl-CoA + Acetyl-CoA. Hexanoyl-CoA + Acetyl-CoA <=> CoA + 3-Oxooctanoyl-CoA (R04747, EC 2.3.1.16). Catalysed by acetyl-CoA acyltransferase: B5S52_07375, B5S52_20880.
21. Hexanoyl-CoA <=> trans-Hex-2-enoyl-CoA. Hexanoyl-CoA + FAD <=> trans-Hex-2-enoyl-CoA + FADH2 (R04751, EC 1.3.3.6, 1.3.99.-). Catalysed by acyl-CoA oxidase: B5S52_03765; acyl-CoA dehydrogenase: fadE.
22. trans-Hex-2-enoyl-CoA <=> (S)-Hydroxyhexanoyl-CoA. (S)-Hydroxyhexanoyl-CoA <=> trans-Hex-2-enoyl-CoA + H2O (R04749, EC 4.2.1.17). Catalysed by 3-hydroxyacyl-CoA dehydrogenase / enoyl-CoA hydratase / 3-hydroxybutyryl-CoA epimerase: B5S52_07380; 3-hydroxyacyl-CoA dehydrogenase / enoyl-CoA hydratase / 3-hydroxybutyryl-CoA epimerase / enoyl-CoA isomerase: B5S52_20875.
23. (S)-Hydroxyhexanoyl-CoA <=> 3-Oxohexanoyl-CoA. (S)-Hydroxyhexanoyl-CoA + NAD+ <=> 3-Oxohexanoyl-CoA + NADH + H+ (R04748, EC 1.1.1.35). Catalysed by 3-hydroxyacyl-CoA dehydrogenase / enoyl-CoA hydratase / 3-hydroxybutyryl-CoA epimerase: B5S52_07380; 3-hydroxyacyl-CoA dehydrogenase / enoyl-CoA hydratase / 3-hydroxybutyryl-CoA epimerase / enoyl-CoA isomerase: B5S52_20875.
24. 3-Oxohexanoyl-CoA <=> Butanoyl-CoA + Acetyl-CoA. Acetyl-CoA + Butanoyl-CoA <=> CoA + 3-Oxohexanoyl-CoA (R01177, EC 2.3.1.16). Catalysed by acetyl-CoA acyltransferase: B5S52_07375, B5S52_20880.
25. Butanoyl-CoA <=> Crotonoyl-CoA. Butanoyl-CoA + FAD <=> FADH2 + Crotonoyl-CoA (R01175, EC 1.3.3.6, 1.3.99.-). Catalysed by acyl-CoA oxidase: B5S52_03765; acyl-CoA dehydrogenase: fadE.
26. Crotonoyl-CoA <=> (S)-3-Hydroxybutanoyl-CoA. (S)-3-Hydroxybutanoyl-CoA <=> Crotonoyl-CoA + H2O (R03026, EC 4.2.1.17). Catalysed by 3-hydroxyacyl-CoA dehydrogenase / enoyl-CoA hydratase / 3-hydroxybutyryl-CoA epimerase: B5S52_07380; 3-hydroxyacyl-CoA dehydrogenase / enoyl-CoA hydratase / 3-hydroxybutyryl-CoA epimerase / enoyl-CoA isomerase: B5S52_20875.
27. (S)-3-Hydroxybutanoyl-CoA <=> Acetoacetyl-CoA. (S)-3-Hydroxybutanoyl-CoA + NAD+ <=> Acetoacetyl-CoA + NADH + H+ (R01975, EC 1.1.1.35). Catalysed by 3-hydroxyacyl-CoA dehydrogenase / enoyl-CoA hydratase / 3-hydroxybutyryl-CoA epimerase: B5S52_07380; 3-hydroxyacyl-CoA dehydrogenase / enoyl-CoA hydratase / 3-hydroxybutyryl-CoA epimerase / enoyl-CoA isomerase: B5S52_20875.
28. Acetoacetyl-CoA <=> Acetyl-CoA. 2 Acetyl-CoA <=> CoA + Acetoacetyl-CoA (R00238, EC 2.3.1.16). Catalysed by acetyl-CoA acyltransferase: B5S52_07375, B5S52_20880.

[Tetrahydrofolate biosynthesis, GTP => THF (module M00126, complete in this genome)]
1. GTP <=> Formamidopyrimidine nucleoside triphosphate. GTP + H2O <=> Formamidopyrimidine nucleoside triphosphate (R00428, EC 3.5.4.16). Catalysed by GTP cyclohydrolase IA: B5S52_13355.
2. Formamidopyrimidine nucleoside triphosphate <=> 2,5-Diaminopyrimidine nucleoside triphosphate. Formamidopyrimidine nucleoside triphosphate + H2O <=> 2,5-Diaminopyrimidine nucleoside triphosphate + Formate (R05046, EC 3.5.4.16). Catalysed by GTP cyclohydrolase IA: B5S52_13355.
3. 2,5-Diaminopyrimidine nucleoside triphosphate <=> 2,5-Diamino-6-(5'-triphosphoryl-3',4'-trihydroxy-2'-oxopentyl)-amino-4-oxopyrimidine (R05048, EC 3.5.4.16). Catalysed by GTP cyclohydrolase IA: B5S52_13355.
4. 2,5-Diamino-6-(5'-triphosphoryl-3',4'-trihydroxy-2'-oxopentyl)-amino-4-oxopyrimidine <=> 7,8-Dihydroneopterin 3'-triphosphate. 7,8-Dihydroneopterin 3'-triphosphate + H2O <=> 2,5-Diamino-6-(5'-triphosphoryl-3',4'-trihydroxy-2'-oxopentyl)-amino-4-oxopyrimidine (R04639, EC 3.5.4.16). Catalysed by GTP cyclohydrolase IA: B5S52_13355.
5. 7,8-Dihydroneopterin 3'-triphosphate <=> Dihydroneopterin phosphate. 7,8-Dihydroneopterin 3'-triphosphate + H2O <=> Dihydroneopterin phosphate + Diphosphate (R04638, EC 3.6.1.67). Catalysed by dihydroneopterin triphosphate diphosphatase: B5S52_12585.
6. Dihydroneopterin phosphate <=> 7,8-Dihydroneopterin. Reaction R04621. No gene is listed for this step.
Alternative to steps 5-6: 7,8-Dihydroneopterin 3'-triphosphate <=> 7,8-Dihydroneopterin. 7,8-Dihydroneopterin 3'-triphosphate + 3 H2O <=> 7,8-Dihydroneopterin + 3 Orthophosphate (R04620, EC 3.1.3.1). Catalysed by alkaline phosphatase: B5S52_01575.
7. 7,8-Dihydroneopterin <=> 6-(Hydroxymethyl)-7,8-dihydropterin. 7,8-Dihydroneopterin <=> Glycolaldehyde + 6-(Hydroxymethyl)-7,8-dihydropterin (R03504, EC 4.1.2.25). Catalysed by 7,8-dihydroneopterin aldolase/epimerase/oxygenase: folB (B5S52_04610).
8. 6-(Hydroxymethyl)-7,8-dihydropterin <=> 6-Hydroxymethyl-7,8-dihydropterin diphosphate. ATP + 6-(Hydroxymethyl)-7,8-dihydropterin <=> AMP + 6-Hydroxymethyl-7,8-dihydropterin diphosphate (R03503, EC 2.7.6.3). Catalysed by 2-amino-4-hydroxy-6-hydroxymethyldihydropteridine diphosphokinase: B5S52_06000.
9. From the product of step 7: 6-(Hydroxymethyl)-7,8-dihydropterin <=> Dihydropteroate. 6-(Hydroxymethyl)-7,8-dihydropterin + 4-Aminobenzoate <=> Dihydropteroate + H2O (R03066, EC 2.5.1.15). Catalysed by dihydropteroate synthase: B5S52_18745.
10. From the product of step 8: 6-Hydroxymethyl-7,8-dihydropterin diphosphate <=> Dihydropteroate. 6-Hydroxymethyl-7,8-dihydropterin diphosphate + 4-Aminobenzoate <=> Diphosphate + Dihydropteroate (R03067, EC 2.5.1.15). Catalysed by dihydropteroate synthase: B5S52_18745.
11. Dihydropteroate <=> Dihydrofolate. ATP + Dihydropteroate + L-Glutamate <=> ADP + Orthophosphate + Dihydrofolate (R02237, EC 6.3.2.12, 6.3.2.17). Catalysed by dihydrofolate synthase / folylpolyglutamate synthase: B5S52_07520.
12. Dihydrofolate <=> Tetrahydrofolate. Tetrahydrofolate + NAD+ <=> Dihydrofolate + NADH + H+ (R00936, EC 1.5.1.3). Catalysed by dihydrofolate reductase: folA (B5S52_03260); dihydromonapterin reductase / dihydrofolate reductase: B5S52_10335. Alternatively: Tetrahydrofolate + NADP+ <=> Dihydrofolate + NADPH + H+ (R00939, EC 1.5.1.3). Catalysed by dihydrofolate reductase: folA; dihydromonapterin reductase / dihydrofolate reductase: B5S52_10335.

[Citrate cycle (TCA cycle, Krebs cycle) (module M00009, complete in this genome)]
1. Acetyl-CoA + Oxaloacetate <=> Citrate. Citrate + CoA <=> Acetyl-CoA + H2O + Oxaloacetate (R00351, EC 2.3.3.1). Catalysed by citrate synthase: B5S52_01630, B5S52_15370.
2. Citrate <=> Isocitrate. Citrate <=> cis-Aconitate + H2O (R01325, EC 4.2.1.3). Catalysed by aconitate hydratase 2 / 2-methylisocitrate dehydratase: B5S52_03725; aconitate hydratase A / 2-methylisocitrate dehydratase: B5S52_09920. Then: Isocitrate <=> cis-Aconitate + H2O (R01900, EC 4.2.1.3). Catalysed by aconitate hydratase 2 / 2-methylisocitrate dehydratase: B5S52_03725; aconitate hydratase A / 2-methylisocitrate dehydratase: B5S52_09920. Alternatively: Citrate <=> Isocitrate (R01324, EC 4.2.1.3). Catalysed by aconitate hydratase 2 / 2-methylisocitrate dehydratase: B5S52_03725; aconitate hydratase A / 2-methylisocitrate dehydratase: B5S52_09920.
3. Isocitrate <=> 2-Oxoglutarate. Isocitrate + NADP+ <=> Oxalosuccinate + NADPH + H+ (R01899, EC 1.1.1.42). Catalysed by isocitrate dehydrogenase: B5S52_12315. Then: Oxalosuccinate <=> 2-Oxoglutarate + CO2 (R00268, EC 1.1.1.42). Catalysed by isocitrate dehydrogenase: B5S52_12315. Alternatively: Isocitrate + NADP+ <=> 2-Oxoglutarate + CO2 + NADPH + H+ (R00267, EC 1.1.1.42). Catalysed by isocitrate dehydrogenase: B5S52_12315.
4. 2-Oxoglutarate + Enzyme N6-(lipoyl)lysine => [Dihydrolipoyllysine-residue succinyltransferase] S-succinyldihydrolipoyllysine. 2-Oxoglutarate + Thiamin diphosphate <=> 3-Carboxy-1-hydroxypropyl-ThPP + CO2 (R00621, EC 1.2.4.2). Catalysed by 2-oxoglutarate dehydrogenase E1 component: B5S52_15345. Then: 3-Carboxy-1-hydroxypropyl-ThPP + Enzyme N6-(lipoyl)lysine <=> [Dihydrolipoyllysine-residue succinyltransferase] S-succinyldihydrolipoyllysine + Thiamin diphosphate (R03316, EC 1.2.4.2). Catalysed by 2-oxoglutarate dehydrogenase E1 component: B5S52_15345. Alternatively: 2-Oxoglutarate + Enzyme N6-(lipoyl)lysine <=> [Dihydrolipoyllysine-residue succinyltransferase] S-succinyldihydrolipoyllysine + CO2 (R01700, EC 1.2.4.2). Catalysed by 2-oxoglutarate dehydrogenase E1 component: B5S52_15345.
5. [Dihydrolipoyllysine-residue succinyltransferase] S-succinyldihydrolipoyllysine => Succinyl-CoA + Enzyme N6-(dihydrolipoyl)lysine. Succinyl-CoA + Enzyme N6-(dihydrolipoyl)lysine <=> CoA + [Dihydrolipoyllysine-residue succinyltransferase] S-succinyldihydrolipoyllysine (R02570, EC 2.3.1.61). Catalysed by 2-oxoglutarate dehydrogenase E2 component (dihydrolipoamide succinyltransferase): B5S52_15340.
6. Enzyme N6-(dihydrolipoyl)lysine <=> Enzyme N6-(lipoyl)lysine. Enzyme N6-(dihydrolipoyl)lysine + NAD+ <=> Enzyme N6-(lipoyl)lysine + NADH + H+ (R07618, EC 1.8.1.4). Catalysed by dihydrolipoyl dehydrogenase: B5S52_03675.
7. Succinyl-CoA <=> Succinate. ATP + Succinate + CoA <=> ADP + Orthophosphate + Succinyl-CoA (R00405, EC 6.2.1.5). Catalysed by succinyl-CoA synthetase alpha subunit: B5S52_15330; succinyl-CoA synthetase beta subunit: B5S52_15335.
8. Succinate <=> Fumarate. Quinone + Succinate <=> Hydroquinone + Fumarate (R02164, EC 1.3.5.1). Catalysed by succinate dehydrogenase flavoprotein subunit: B5S52_15355; succinate dehydrogenase iron-sulfur subunit: sdhB (B5S52_15350); succinate dehydrogenase cytochrome b subunit: B5S52_15365; succinate dehydrogenase membrane anchor subunit: B5S52_15360; succinate dehydrogenase flavoprotein subunit: B5S52_02720; succinate dehydrogenase iron-sulfur subunit: B5S52_02715; succinate dehydrogenase subunit C: B5S52_02710; succinate dehydrogenase subunit D: B5S52_02705.
9. Fumarate <=> (S)-Malate. (S)-Malate <=> Fumarate + H2O (R01082, EC 4.2.1.2). Catalysed by fumarate hydratase, class I: B5S52_17630; fumarate hydratase, class II: B5S52_11445.
10. (S)-Malate <=> Oxaloacetate. (S)-Malate + NAD+ <=> Oxaloacetate + NADH + H+ (R00342, EC 1.1.1.37). Catalysed by malate dehydrogenase: B5S52_18815. Alternatively: (S)-Malate + Quinone <=> Oxaloacetate + Hydroquinone (R00361, EC 1.1.5.4). Catalysed by malate dehydrogenase (quinone): B5S52_07340.

[De novo purine biosynthesis, PRPP + glutamine => IMP (module M00048, complete in this genome)]
1. 5-Phospho-alpha-D-ribose 1-diphosphate + L-Glutamine <=> 5-Phosphoribosylamine. 5-Phosphoribosylamine + Diphosphate + L-Glutamate <=> L-Glutamine + 5-Phospho-alpha-D-ribose 1-diphosphate + H2O (R01072, EC 2.4.2.14). Catalysed by amidophosphoribosyltransferase: B5S52_07535.
2. 5-Phosphoribosylamine <=> 5'-Phosphoribosylglycinamide. ATP + 5-Phosphoribosylamine + Glycine <=> ADP + Orthophosphate + 5'-Phosphoribosylglycinamide (R04144, EC 6.3.4.13). Catalysed by phosphoribosylamine---glycine ligase: B5S52_20660.
3. 5'-Phosphoribosylglycinamide <=> 5'-Phosphoribosyl-N-formylglycinamide. 10-Formyltetrahydrofolate + 5'-Phosphoribosylglycinamide <=> Tetrahydrofolate + 5'-Phosphoribosyl-N-formylglycinamide (R04325, EC 2.1.2.2). Catalysed by phosphoribosylglycinamide formyltransferase 1: B5S52_15870. Alternatively: Formate + ATP + 5'-Phosphoribosylglycinamide <=> ADP + Orthophosphate + 5'-Phosphoribosyl-N-formylglycinamide (R06974, EC 6.3.1.21). Catalysed by phosphoribosylglycinamide formyltransferase 2: B5S52_12495.
4. 5'-Phosphoribosyl-N-formylglycinamide <=> 2-(Formamido)-N1-(5'-phosphoribosyl)acetamidine. ATP + 5'-Phosphoribosyl-N-formylglycinamide + L-Glutamine + H2O <=> ADP + Orthophosphate + 2-(Formamido)-N1-(5'-phosphoribosyl)acetamidine + L-Glutamate (R04463, EC 6.3.5.3). Catalysed by phosphoribosylformylglycinamidine synthase: B5S52_06355.
5. 2-(Formamido)-N1-(5'-phosphoribosyl)acetamidine <=> Aminoimidazole ribotide. ATP + 2-(Formamido)-N1-(5'-phosphoribosyl)acetamidine <=> ADP + Orthophosphate + Aminoimidazole ribotide (R04208, EC 6.3.3.1). Catalysed by phosphoribosylformylglycinamidine cyclo-ligase: B5S52_15865.
6. Aminoimidazole ribotide <=> 5-Carboxyamino-1-(5-phospho-D-ribosyl)imidazole. ATP + Aminoimidazole ribotide + HCO3- <=> ADP + Orthophosphate + 5-Carboxyamino-1-(5-phospho-D-ribosyl)imidazole (R07404, EC 6.3.4.18). Catalysed by 5-(carboxyamino)imidazole ribonucleotide synthase: B5S52_06945.
7. 5-Carboxyamino-1-(5-phospho-D-ribosyl)imidazole <=> 1-(5-Phospho-D-ribosyl)-5-amino-4-imidazolecarboxylate (R07405, EC 5.4.99.18). Catalysed by 5-(carboxyamino)imidazole ribonucleotide mutase: B5S52_06950.
8. 1-(5-Phospho-D-ribosyl)-5-amino-4-imidazolecarboxylate <=> 1-(5'-Phosphoribosyl)-5-amino-4-(N-succinocarboxamide)-imidazole. ATP + 1-(5-Phospho-D-ribosyl)-5-amino-4-imidazolecarboxylate + L-Aspartate <=> ADP + Orthophosphate + 1-(5'-Phosphoribosyl)-5-amino-4-(N-succinocarboxamide)-imidazole (R04591, EC 6.3.2.6). Catalysed by phosphoribosylaminoimidazole-succinocarboxamide synthase: B5S52_15800.
